Microbial metabolism in diverse environments - Paraperibacillus esterisolvens
KEGG pathway pest01120
Organism: Paraperibacillus esterisolvens (Prokaryotes > Bacteria > Bacilli > Paraperibacillus)
Genes are placed on KEGG's reference pathway by orthology. The organism may not use every step.
Only part of this genome's gene assignments is listed here.
Class: Pathway map

Pentose phosphate pathway, non-oxidative phase, fructose-6P => ribose-5P (module M00007, complete in this genome)
(1) D-Fructose 6-phosphate + D-Glyceraldehyde 3-phosphate <=> D-Erythrose 4-phosphate + D-Xylulose 5-phosphate (R01067, EC 2.2.1.1). Catalysed by transketolase: tkt (V1501_07985).
(2) D-Erythrose 4-phosphate + D-Fructose 6-phosphate <=> Sedoheptulose 7-phosphate + D-Glyceraldehyde 3-phosphate. Sedoheptulose 7-phosphate + D-Glyceraldehyde 3-phosphate <=> D-Erythrose 4-phosphate + D-Fructose 6-phosphate (R08575, EC 2.2.1.2). Catalysed by transaldolase: fsa (V1501_20490).
(3) Sedoheptulose 7-phosphate + D-Glyceraldehyde 3-phosphate <=> D-Ribose 5-phosphate + D-Xylulose 5-phosphate (R01641, EC 2.2.1.1). Catalysed by transketolase: tkt.
(4) D-Xylulose 5-phosphate <=> D-Ribulose 5-phosphate. D-Ribulose 5-phosphate <=> D-Xylulose 5-phosphate (R01529, EC 5.1.3.1). Catalysed by ribulose-phosphate 3-epimerase: rpe (V1501_07125).
(5) D-Ribulose 5-phosphate <=> D-Ribose 5-phosphate. D-Ribose 5-phosphate <=> D-Ribulose 5-phosphate (R01056, EC 5.3.1.6). Catalysed by ribose 5-phosphate isomerase A: rpiA (V1501_11220); ribose 5-phosphate isomerase B: rpiB (V1501_20415).

Formaldehyde assimilation, ribulose monophosphate pathway (module M00345, complete in this genome)
(1) D-Ribulose 5-phosphate + Formaldehyde <=> D-arabino-Hex-3-ulose 6-phosphate (R05338, EC 4.1.2.43). Catalysed by 3-hexulose-6-phosphate synthase: hxlA (V1501_07925).
(2) D-arabino-Hex-3-ulose 6-phosphate <=> D-Fructose 6-phosphate (R05339, EC 5.3.1.27). Catalysed by 6-phospho-3-hexuloisomerase: hxlB (V1501_07920).
(3) D-Fructose 6-phosphate <=> D-Fructose 1,6-bisphosphate. ATP + D-Fructose 6-phosphate <=> ADP + D-Fructose 1,6-bisphosphate (R00756, EC 2.7.1.11). Catalysed by 6-phosphofructokinase 1: pfkA (V1501_16335).
(4) D-Fructose 1,6-bisphosphate <=> D-Glyceraldehyde 3-phosphate. Reaction R01068.

Assimilatory sulfate reduction, sulfate => H2S (module M00176, complete in this genome)
(1) Sulfate <=> Adenylyl sulfate. ATP + Sulfate <=> Diphosphate + Adenylyl sulfate (R00529, EC 2.7.7.4). Catalysed by sulfate adenylyltransferase: sat (V1501_03965).
(2) Adenylyl sulfate <=> 3'-Phosphoadenylyl sulfate. ATP + Adenylyl sulfate <=> ADP + 3'-Phosphoadenylyl sulfate (R00509, EC 2.7.1.25). Catalysed by adenylylsulfate kinase: cysC (V1501_03970).
(3) 3'-Phosphoadenylyl sulfate <=> Sulfite. Reaction R02021.
(4) Sulfite <=> Hydrogen sulfide. Hydrogen sulfide + 3 NADP+ + 3 H2O <=> Sulfite + 3 NADPH + 3 H+ (R00858, EC 1.8.1.2). Catalysed by sulfite reductase (NADPH) hemoprotein beta-component: cysI (V1501_10090).

Pentose phosphate pathway (Pentose phosphate cycle) (module M00004, partly present)
(1) beta-D-Glucose 6-phosphate <=> D-Glucono-1,5-lactone 6-phosphate. beta-D-Glucose 6-phosphate + NADP+ <=> D-Glucono-1,5-lactone 6-phosphate + NADPH + H+ (R02736, EC 1.1.1.363, 1.1.1.49). Catalysed by glucose-6-phosphate 1-dehydrogenase: zwf (V1501_14240). Alternatively: beta-D-Glucose 6-phosphate + NAD+ <=> D-Glucono-1,5-lactone 6-phosphate + NADH + H+ (R10907, EC 1.1.1.363). Catalysed by glucose-6-phosphate 1-dehydrogenase: zwf.
(2) D-Glucono-1,5-lactone 6-phosphate <=> 6-Phospho-D-gluconate. Reaction R02035.
(3) 6-Phospho-D-gluconate <=> D-Ribulose 5-phosphate. 6-Phospho-D-gluconate + NADP+ <=> D-Ribulose 5-phosphate + CO2 + NADPH + H+ (R01528, EC 1.1.1.44). Catalysed by 6-phosphogluconate dehydrogenase: gnd (V1501_11975), gndA (V1501_14260). Alternatively: 6-Phospho-D-gluconate + NAD+ <=> D-Ribulose 5-phosphate + CO2 + NADH + H+ (R10221, EC 1.1.1.343). Catalysed by 6-phosphogluconate dehydrogenase: gnd, gndA.
(4) D-Ribulose 5-phosphate <=> D-Xylulose 5-phosphate. Reaction R01529 (rpe), as in step 4 of module M00007.
(5) From the product of step 3: D-Ribulose 5-phosphate <=> D-Ribose 5-phosphate. Reaction R01056 (rpiA, rpiB), as in step 5 of module M00007.
(6) D-Ribose 5-phosphate + D-Xylulose 5-phosphate <=> Sedoheptulose 7-phosphate + D-Glyceraldehyde 3-phosphate. Reaction R01641 (tkt), as in step 3 of module M00007.
(7) Sedoheptulose 7-phosphate + D-Glyceraldehyde 3-phosphate <=> D-Erythrose 4-phosphate + D-Fructose 6-phosphate. Reaction R08575 (fsa), as in step 2 of module M00007.
(8) D-Erythrose 4-phosphate + D-Xylulose 5-phosphate <=> D-Fructose 6-phosphate + D-Glyceraldehyde 3-phosphate. Reaction R01067 (tkt), as in step 1 of module M00007.
(9) D-Fructose 6-phosphate <=> alpha-D-Glucose 6-phosphate. Reaction R13199.
(10) alpha-D-Glucose 6-phosphate <=> beta-D-Glucose 6-phosphate. Reaction R02739.

Reductive citrate cycle (Arnon-Buchanan cycle) (module M00173, partly present)
(1) Acetyl-CoA <=> Pyruvate. Reaction R01196 or R10866.
(2) Pyruvate <=> Phosphoenolpyruvate. Reaction R00199 or R00206.
(3) Phosphoenolpyruvate <=> Oxaloacetate. Reaction R00345.
- Alternative to steps 2-3: Pyruvate <=> Oxaloacetate. ATP + Pyruvate + HCO3- <=> ADP + Orthophosphate + Oxaloacetate (R00344, EC 6.4.1.1). Catalysed by pyruvate carboxylase: pyc (V1501_06670).
(4) Oxaloacetate <=> (S)-Malate. (S)-Malate + NAD+ <=> Oxaloacetate + NADH + H+ (R00342, EC 1.1.1.37). Catalysed by malate dehydrogenase: mdh (V1501_16300).
(5) (S)-Malate <=> Fumarate. (S)-Malate <=> Fumarate + H2O (R01082, EC 4.2.1.2). Catalysed by fumarate hydratase, class II: fumC (V1501_04935).
(6) Fumarate <=> Succinate. Quinone + Succinate <=> Hydroquinone + Fumarate (R02164, EC 1.3.5.1). Catalysed by succinate dehydrogenase flavoprotein subunit: sdhA (V1501_16070); succinate dehydrogenase iron-sulfur subunit: sdhB (V1501_16065).
(7) Succinate <=> Succinyl-CoA. ATP + Succinate + CoA <=> ADP + Orthophosphate + Succinyl-CoA (R00405, EC 6.2.1.5). Catalysed by succinyl-CoA synthetase alpha subunit: sucD (V1501_07310); succinyl-CoA synthetase beta subunit: sucC (V1501_07305).
(8) Succinyl-CoA <=> 2-Oxoglutarate. Reaction R01197.
(9) 2-Oxoglutarate <=> Isocitrate. Isocitrate + NADP+ <=> 2-Oxoglutarate + CO2 + NADPH + H+ (R00267, EC 1.1.1.42). Catalysed by isocitrate dehydrogenase: icd (V1501_16305).
(10) Isocitrate <=> cis-Aconitate. Isocitrate <=> cis-Aconitate + H2O (R01900, EC 4.2.1.3). Catalysed by aconitate hydratase A / 2-methylisocitrate dehydratase: acnA (V1501_10405).
(11) cis-Aconitate <=> Citrate. Citrate <=> cis-Aconitate + H2O (R01325, EC 4.2.1.3). Catalysed by aconitate hydratase A / 2-methylisocitrate dehydratase: acnA.
(12) Citrate <=> (3S)-Citryl-CoA. Reaction R01322.
(13) (3S)-Citryl-CoA <=> Oxaloacetate + Acetyl-CoA. Reaction R00354.

Reductive pentose phosphate cycle (Calvin cycle) (module M00165, partly present)
(1) CO2 + D-Ribulose 1,5-bisphosphate <=> 3-Phospho-D-glycerate. Reaction R00024.
(2) 3-Phospho-D-glycerate <=> 3-Phospho-D-glyceroyl phosphate. Reaction R01512.
(3) 3-Phospho-D-glyceroyl phosphate <=> D-Glyceraldehyde 3-phosphate. D-Glyceraldehyde 3-phosphate + Orthophosphate + NAD+ <=> 3-Phospho-D-glyceroyl phosphate + NADH + H+ (R01061, EC 1.2.1.12). Catalysed by glyceraldehyde 3-phosphate dehydrogenase (phosphorylating): gap (V1501_18325).
(4) D-Glyceraldehyde 3-phosphate <=> Glycerone phosphate (R01015, EC 5.3.1.1). Catalysed by triosephosphate isomerase (TIM): tpiA (V1501_18315).
(5) D-Glyceraldehyde 3-phosphate + Glycerone phosphate <=> D-Fructose 1,6-bisphosphate. Reaction R01068.
(6) D-Fructose 1,6-bisphosphate <=> D-Fructose 6-phosphate. D-Fructose 1,6-bisphosphate + H2O <=> D-Fructose 6-phosphate + Orthophosphate (R00762, EC 3.1.3.11). Catalysed by fructose-1,6-bisphosphatase II: glpX (V1501_20480).
(7) D-Fructose 6-phosphate + D-Glyceraldehyde 3-phosphate <=> D-Erythrose 4-phosphate + D-Xylulose 5-phosphate. Reaction R01067 (tkt), as in step 1 of module M00007.
(8) D-Erythrose 4-phosphate + Glycerone phosphate <=> Sedoheptulose 1,7-bisphosphate. Reaction R01829.
(9) From the product of step 7: D-Erythrose 4-phosphate + D-Fructose 6-phosphate <=> Sedoheptulose 7-phosphate + D-Glyceraldehyde 3-phosphate. Reaction R08575 (fsa), as in step 2 of module M00007.
(10) From the product of step 8: Sedoheptulose 1,7-bisphosphate <=> Sedoheptulose 7-phosphate. Reaction R01845.
(11) Sedoheptulose 7-phosphate + D-Glyceraldehyde 3-phosphate <=> D-Ribose 5-phosphate + D-Xylulose 5-phosphate. Reaction R01641 (tkt), as in step 3 of module M00007.
(12) D-Ribose 5-phosphate <=> D-Ribulose 5-phosphate. Reaction R01056 (rpiA, rpiB), as in step 5 of module M00007.
(13) From the product of step 11: D-Xylulose 5-phosphate <=> D-Ribulose 5-phosphate. Reaction R01529 (rpe), as in step 4 of module M00007.
(14) D-Ribulose 5-phosphate <=> D-Ribulose 1,5-bisphosphate. Reaction R01523.

Further reactions
- Acetyl-CoA <=> Malonyl-CoA. ATP + Acetyl-CoA + HCO3- <=> ADP + Orthophosphate + Malonyl-CoA (R00742, EC 6.4.1.2). Catalysed by acetyl-CoA carboxylase carboxyl transferase subunit beta: accD (V1501_16345).
- Acetoacetyl-CoA <=> Acetyl-CoA. 2 Acetyl-CoA <=> CoA + Acetoacetyl-CoA (R00238, EC 2.3.1.16). Catalysed by acetyl-CoA acyltransferase: V1501_12500.
- Oxaloacetate + Acetyl-CoA <=> Citrate. Citrate + CoA <=> Acetyl-CoA + H2O + Oxaloacetate (R00351, EC 2.3.3.5). Catalysed by 2-methylcitrate synthase: citZ (V1501_16310).
- Isocitrate <=> Oxalosuccinate. Isocitrate + NADP+ <=> Oxalosuccinate + NADPH + H+ (R01899, EC 1.1.1.42). Catalysed by isocitrate dehydrogenase: icd.
- Oxalosuccinate <=> 2-Oxoglutarate. Oxalosuccinate <=> 2-Oxoglutarate + CO2 (R00268, EC 1.1.1.42). Catalysed by isocitrate dehydrogenase: icd.
- 5-Oxopentanoate <=> Glutarate. 5-Oxopentanoate + NAD+ + H2O <=> Glutarate + NADH + H+ (R02401, EC 1.2.1.20). Catalysed by succinate-semialdehyde dehydrogenase / glutarate-semialdehyde dehydrogenase: V1501_03435.
- Glycine <=> L-Serine. 5,10-Methylenetetrahydrofolate + Glycine + H2O <=> Tetrahydrofolate + L-Serine (R00945, EC 2.1.2.1). Catalysed by glycine hydroxymethyltransferase: glyA (V1501_20405).
- 2-Phospho-D-glycerate <=> Phosphoenolpyruvate. 2-Phospho-D-glycerate <=> Phosphoenolpyruvate + H2O (R00658, EC 4.2.1.11). Catalysed by enolase 1/2/3: eno (V1501_18305).
- Phenylacetyl-CoA <=> 2-(1,2-Epoxy-1,2-dihydrophenyl)acetyl-CoA. Phenylacetyl-CoA + Oxygen + NADPH + H+ <=> 2-(1,2-Epoxy-1,2-dihydrophenyl)acetyl-CoA + H2O + NADP+ (R09838, EC 1.14.13.149). Catalysed by ring-1,2-phenylacetyl-CoA epoxidase subunit PaaA: paaA (V1501_01770); ring-1,2-phenylacetyl-CoA epoxidase subunit PaaB: paaB (V1501_01775); ring-1,2-phenylacetyl-CoA epoxidase subunit PaaC: paaC (V1501_01780); ring-1,2-phenylacetyl-CoA epoxidase subunit PaaD: paaD (V1501_01785).
- 3-Oxoadipyl-CoA <=> Succinyl-CoA. Succinyl-CoA + Acetyl-CoA <=> CoA + 3-Oxoadipyl-CoA (R00829, EC 2.3.1.16). Catalysed by acetyl-CoA acyltransferase: V1501_12500.
- Acetyl phosphate <=> Acetyl-CoA. Acetyl-CoA + Orthophosphate <=> CoA + Acetyl phosphate (R00230, EC 2.3.1.8). Catalysed by phosphate acetyltransferase: pta (V1501_20630).
- 10-Formyltetrahydrofolate <=> 5,10-Methenyltetrahydrofolate. 5,10-Methenyltetrahydrofolate + H2O <=> 10-Formyltetrahydrofolate + H+ (R01655, EC 3.5.4.9). Catalysed by methylenetetrahydrofolate dehydrogenase (NADP+) / methenyltetrahydrofolate cyclohydrolase: folD (V1501_14500).
- 5,10-Methenyltetrahydrofolate <=> 5,10-Methylenetetrahydrofolate. 5,10-Methylenetetrahydrofolate + NADP+ <=> 5,10-Methenyltetrahydrofolate + NADPH (R01220, EC 1.5.1.5). Catalysed by methylenetetrahydrofolate dehydrogenase (NADP+) / methenyltetrahydrofolate cyclohydrolase: folD.
- (2R)-O-Phospho-3-sulfolactate <=> (2R)-3-Sulfolactate. (2R)-O-Phospho-3-sulfolactate + H2O <=> (2R)-3-Sulfolactate + Orthophosphate (R05789, EC 3.1.3.71). Catalysed by 2-phosphosulfolactate phosphatase: V1501_11815.
- (2R)-3-Sulfolactate <=> 3-Sulfopyruvate. (2R)-3-Sulfolactate + NAD+ <=> 3-Sulfopyruvate + NADH + H+ (R07136, EC 1.1.1.37). Catalysed by malate dehydrogenase: mdh.
- L-Aspartate <=> 4-Phospho-L-aspartate. ATP + L-Aspartate <=> ADP + 4-Phospho-L-aspartate (R00480, EC 2.7.2.4). Catalysed by aspartate kinase: dapG (V1501_07655).
- 4-Phospho-L-aspartate <=> L-Aspartate 4-semialdehyde. L-Aspartate 4-semialdehyde + Orthophosphate + NADP+ <=> 4-Phospho-L-aspartate + NADPH + H+ (R02291, EC 1.2.1.11). Catalysed by aspartate-semialdehyde dehydrogenase: asd (V1501_07650).
- Oxaloacetate <=> Phosphoenolpyruvate. ATP + Oxaloacetate <=> ADP + Phosphoenolpyruvate + CO2 (R00341, EC 4.1.1.49). Catalysed by phosphoenolpyruvate carboxykinase (ATP): pckA (V1501_16925).
- (Z)-But-2-ene-1,2,3-tricarboxylate <=> (2S,3R)-3-Hydroxybutane-1,2,3-tricarboxylate. (2S,3R)-3-Hydroxybutane-1,2,3-tricarboxylate <=> (Z)-But-2-ene-1,2,3-tricarboxylate + H2O (R04425, EC 4.2.1.99). Catalysed by aconitate hydratase A / 2-methylisocitrate dehydratase: acnA.
- Pyruvate <=> Phosphoenolpyruvate. ATP + Pyruvate <=> ADP + Phosphoenolpyruvate (R00200, EC 2.7.1.40). Catalysed by pyruvate kinase: pyk (V1501_16330).
- Pyruvate <=> Acetyl-CoA. Pyruvate + CoA + NAD+ <=> Acetyl-CoA + CO2 + NADH + H+ (R00209, EC 1.2.1.104). Catalysed by pyruvate dehydrogenase E1 component subunit alpha: pdhA (V1501_01845), pdhA (V1501_06555); pyruvate dehydrogenase E2 component (dihydrolipoyllysine-residue acetyltransferase): V1501_06565.
- Succinate semialdehyde <=> Succinate. Succinate semialdehyde + NAD+ + H2O <=> Succinate + NADH + H+ (R00713, EC 1.2.1.16). Catalysed by succinate-semialdehyde dehydrogenase / glutarate-semialdehyde dehydrogenase: V1501_03435.
- Succinate semialdehyde <=> Succinate. Succinate semialdehyde + NADP+ + H2O <=> Succinate + NADPH + H+ (R00714, EC 1.2.1.16, 1.2.1.79). Catalysed by succinate-semialdehyde dehydrogenase / glutarate-semialdehyde dehydrogenase: V1501_03435.
- 2-Oxoglutarate <=> Succinyl-CoA. 2-Oxoglutarate + CoA + NAD+ <=> Succinyl-CoA + CO2 + NADH + H+ (R08549, EC 1.2.1.105). Catalysed by 2-oxoglutarate dehydrogenase E1 component: sucA (V1501_12980); 2-oxoglutarate dehydrogenase E2 component (dihydrolipoamide succinyltransferase): odhB (V1501_12975).
- L-Glutamyl-tRNA(Glu) <=> (S)-4-Amino-5-oxopentanoate. L-Glutamyl-tRNA(Glu) + NADPH + H+ <=> (S)-4-Amino-5-oxopentanoate + tRNA(Glu) + NADP+ (R04109, EC 1.2.1.70). Catalysed by glutamyl-tRNA reductase: hemA (V1501_15770).
- 5-Aminolevulinate <=> Porphobilinogen. 2 5-Aminolevulinate <=> Porphobilinogen + 2 H2O (R00036, EC 4.2.1.24). Catalysed by porphobilinogen synthase: hemB (V1501_15750).
- Porphobilinogen <=> Hydroxymethylbilane. 4 Porphobilinogen + H2O <=> Hydroxymethylbilane + 4 Ammonia (R00084, EC 2.5.1.61). Catalysed by hydroxymethylbilane synthase: hemC (V1501_15760).
- Uroporphyrinogen III <=> Precorrin 2. 2 S-Adenosyl-L-methionine + Uroporphyrinogen III <=> 2 S-Adenosyl-L-homocysteine + Precorrin 2 (R03194, EC 2.1.1.107). Catalysed by uroporphyrin-III C-methyltransferase: cobA (V1501_03975).
- 3-Phospho-D-glycerate <=> 3-Phosphonooxypyruvate. 3-Phospho-D-glycerate + NAD+ <=> 3-Phosphonooxypyruvate + NADH + H+ (R01513, EC 1.1.1.95). Catalysed by D-3-phosphoglycerate dehydrogenase / 2-oxoglutarate reductase: serA (V1501_13940).
- Glycerone phosphate <=> Methylglyoxal. Glycerone phosphate <=> Methylglyoxal + Orthophosphate (R01016, EC 4.2.3.3). Catalysed by methylglyoxal synthase: mgsA (V1501_13645).
- Glutaryl-CoA <=> Glutaconyl-1-CoA. Glutaryl-CoA + Acceptor <=> Glutaconyl-1-CoA + Reduced acceptor (R05579, EC 1.3.99.32). Catalysed by glutaryl-CoA dehydrogenase (non-decarboxylating): V1501_09400.
- D-Lysine <=> 6-Amino-2-oxohexanoate. D-Lysine + 2-Oxo acid <=> 6-Amino-2-oxohexanoate + D-Amino acid (R02851, EC 2.6.1.21). Catalysed by D-alanine transaminase: dat (V1501_11255).
- L-Serine <=> O-Acetyl-L-serine. L-Serine + Acetyl-CoA <=> O-Acetyl-L-serine + CoA (R00586, EC 2.3.1.30). Catalysed by serine O-acetyltransferase: cysE (V1501_00560).
- Hydrogen sulfide + O-Acetyl-L-serine <=> Acetate + L-Cysteine. O-Acetyl-L-serine + Hydrogen sulfide <=> L-Cysteine + Acetate (R00897, EC 2.5.1.47). Catalysed by cysteine synthase: cysK (V1501_00400), cysK (V1501_16855).
- L-Serine <=> 5,10-Methylenetetrahydromethanopterin. L-Serine + 5,6,7,8-Tetrahydromethanopterin <=> 5,10-Methylenetetrahydromethanopterin + Glycine + H2O (R09099, EC 2.1.2.1). Catalysed by glycine hydroxymethyltransferase: glyA.
- 2-Phospho-D-glycerate <=> 3-Phospho-D-glycerate (R01518, EC 5.4.2.11, 5.4.2.12). Catalysed by 2,3-bisphosphoglycerate-dependent phosphoglycerate mutase: V1501_14230; 2,3-bisphosphoglycerate-independent phosphoglycerate mutase: gpmI (V1501_18310).
- Formate <=> CO2. Formate + NAD+ <=> H+ + CO2 + NADH (R00519, EC 1.17.1.9). Catalysed by formate dehydrogenase major subunit: fdhF (V1501_08275), fdhF (V1501_12200).
- Formaldehyde <=> Formate. Formaldehyde + NAD+ + H2O <=> Formate + NADH + H+ (R00604, EC 1.2.1.46). Catalysed by glutathione-independent formaldehyde dehydrogenase: fdhA (V1501_09100).
- S-(Hydroxymethyl)glutathione <=> S-Formylglutathione. S-(Hydroxymethyl)glutathione + NAD+ <=> S-Formylglutathione + NADH + H+ (R06983, EC 1.1.1.284). Catalysed by S-(hydroxymethyl)glutathione dehydrogenase / alcohol dehydrogenase: V1501_21180.
- D-Gluconic acid <=> 6-Phospho-D-gluconate. ATP + D-Gluconic acid <=> ADP + 6-Phospho-D-gluconate (R01737, EC 2.7.1.12). Catalysed by gluconokinase: gntK (V1501_20985).
- L-Aspartate 4-semialdehyde <=> (2S,4S)-4-Hydroxy-2,3,4,5-tetrahydrodipicolinate. L-Aspartate 4-semialdehyde + Pyruvate <=> (2S,4S)-4-Hydroxy-2,3,4,5-tetrahydrodipicolinate + H2O (R10147, EC 4.3.3.7). Catalysed by 4-hydroxy-tetrahydrodipicolinate synthase: dapA (V1501_07660).
- 3-Oxopimeloyl-CoA <=> Glutaryl-CoA. 3-Oxopimeloyl-CoA + CoA <=> Glutaryl-CoA + Acetyl-CoA (R05586, EC 2.3.1.16). Catalysed by acetyl-CoA acyltransferase: V1501_12500.
- Ammonia <=> L-Glutamine. ATP + L-Glutamate + Ammonia <=> ADP + Orthophosphate + L-Glutamine (R00253, EC 6.3.1.2). Catalysed by glutamine synthetase: glnA (V1501_07915).
- (S)-Allantoin <=> (R)(-)-Allantoin (R03925, EC 5.1.99.3). Catalysed by allantoin racemase: V1501_11690.
- D-Glucose 1-phosphate <=> UDP-glucose. UTP + D-Glucose 1-phosphate <=> Diphosphate + UDP-glucose (R00289, EC 2.7.7.9). Catalysed by UTP--glucose-1-phosphate uridylyltransferase: galU (V1501_06160), galU (V1501_11335), galU (V1501_19330).
- UDP-glucose <=> UDP-glucuronate. UDP-glucose + H2O + 2 NAD+ <=> UDP-glucuronate + 2 NADH + 2 H+ (R00286, EC 1.1.1.22). Catalysed by UDPglucose 6-dehydrogenase: tuaD (V1501_06130).
- Ethanol <=> Acetaldehyde. Ethanol + NAD+ <=> Acetaldehyde + NADH + H+ (R00754, EC 1.1.1.1). Catalysed by S-(hydroxymethyl)glutathione dehydrogenase / alcohol dehydrogenase: V1501_21180.
- L-Homoserine <=> O-Phospho-L-homoserine. ATP + L-Homoserine <=> ADP + O-Phospho-L-homoserine (R01771, EC 2.7.1.39). Catalysed by homoserine kinase: thrB (V1501_17545).
- O-Phospho-L-homoserine <=> L-Threonine. O-Phospho-L-homoserine + H2O <=> L-Threonine + Orthophosphate (R01466, EC 4.2.3.1). Catalysed by threonine synthase: V1501_10845.
- L-Homoserine <=> O-Succinyl-L-homoserine. Succinyl-CoA + L-Homoserine <=> CoA + O-Succinyl-L-homoserine (R01777, EC 2.3.1.46). Catalysed by homoserine O-succinyltransferase/O-acetyltransferase: metA (V1501_13345).
- 4-Hydroxyphenylacetate <=> 3,4-Dihydroxyphenylacetate. 4-Hydroxyphenylacetate + Oxygen + NADH + H+ <=> 3,4-Dihydroxyphenylacetate + NAD+ + H2O (R02698, EC 1.14.14.9). Catalysed by 4-hydroxyphenylacetate 3-monooxygenase: hpaB (V1501_14250).
- LL-2,6-Diaminoheptanedioate <=> meso-2,6-Diaminoheptanedioate (R02735, EC 5.1.1.7). Catalysed by diaminopimelate epimerase: dapF (V1501_13050).
- meso-2,6-Diaminoheptanedioate <=> L-Lysine. meso-2,6-Diaminoheptanedioate <=> L-Lysine + CO2 (R00451, EC 4.1.1.20). Catalysed by diaminopimelate decarboxylase: lysA (V1501_14060).
- D-Fructose <=> D-Fructose 1-phosphate. Protein N(pi)-phospho-L-histidine + D-Fructose <=> Protein histidine + D-Fructose 1-phosphate (R03232, EC 2.7.1.202). Catalysed by fructose PTS system EIIBC or EIIC component: V1501_12095.
- D-Allose 6-phosphate <=> D-Allulose 6-phosphate (R09030, EC 5.3.1.6). Catalysed by ribose 5-phosphate isomerase B: rpiB.
- 7-Methyl-3-oxo-6-octenoyl-CoA <=> 5-Methylhex-4-enoyl-CoA + Acetyl-CoA. 7-Methyl-3-oxo-6-octenoyl-CoA + CoA <=> 5-Methylhex-4-enoyl-CoA + Acetyl-CoA (R08091, EC 2.3.1.16). Catalysed by acetyl-CoA acyltransferase: V1501_12500.
- 5-Methyl-3-oxo-4-hexenoyl-CoA <=> 3-Methylcrotonyl-CoA. 5-Methyl-3-oxo-4-hexenoyl-CoA + CoA <=> 3-Methylcrotonyl-CoA + Acetyl-CoA (R08095, EC 2.3.1.16). Catalysed by acetyl-CoA acyltransferase: V1501_12500.
- O-Phospho-L-serine <=> 3-Phosphonooxypyruvate. O-Phospho-L-serine + 2-Oxoglutarate <=> 3-Phosphonooxypyruvate + L-Glutamate (R04173, EC 2.6.1.52). Catalysed by phosphoserine aminotransferase: serC (V1501_05050).
- 2,3,4,5-Tetrahydrodipicolinate <=> (2S,4S)-4-Hydroxy-2,3,4,5-tetrahydrodipicolinate. 2,3,4,5-Tetrahydrodipicolinate + NAD+ + H2O <=> (2S,4S)-4-Hydroxy-2,3,4,5-tetrahydrodipicolinate + NADH + H+ (R04198, EC 1.17.1.8). Catalysed by 4-hydroxy-tetrahydrodipicolinate reductase: dapB (V1501_13650).
- 2,3,4,5-Tetrahydrodipicolinate <=> (2S,4S)-4-Hydroxy-2,3,4,5-tetrahydrodipicolinate. 2,3,4,5-Tetrahydrodipicolinate + NADP+ + H2O <=> (2S,4S)-4-Hydroxy-2,3,4,5-tetrahydrodipicolinate + NADPH + H+ (R04199, EC 1.17.1.8). Catalysed by 4-hydroxy-tetrahydrodipicolinate reductase: dapB.
- trans-3-Chloro-2-propene-1-ol <=> trans-3-Chloroallyl aldehyde. trans-3-Chloro-2-propene-1-ol + NAD+ <=> trans-3-Chloroallyl aldehyde + NADH + H+ (R05233, EC 1.1.1.1). Catalysed by S-(hydroxymethyl)glutathione dehydrogenase / alcohol dehydrogenase: V1501_21180.
- cis-3-Chloro-2-propene-1-ol <=> cis-3-Chloroallyl aldehyde. cis-3-Chloro-2-propene-1-ol + NAD+ <=> cis-3-Chloroallyl aldehyde + NADH + H+ (R05234, EC 1.1.1.1). Catalysed by S-(hydroxymethyl)glutathione dehydrogenase / alcohol dehydrogenase: V1501_21180.
- Benzoylacetyl-CoA <=> Benzoyl-CoA. Benzoylacetyl-CoA + CoA <=> Benzoyl-CoA + Acetyl-CoA (R05506, EC 2.3.1.16). Catalysed by acetyl-CoA acyltransferase: V1501_12500.
- 1-Hydroxymethylnaphthalene <=> 1-Naphthaldehyde. 1-Hydroxymethylnaphthalene + NAD+ <=> 1-Naphthaldehyde + NADH + H+ (R06917, EC 1.1.1.1). Catalysed by S-(hydroxymethyl)glutathione dehydrogenase / alcohol dehydrogenase: V1501_21180.
- (2-Naphthyl)methanol <=> 2-Naphthaldehyde. (2-Naphthyl)methanol + NAD+ <=> 2-Naphthaldehyde + NADH + H+ (R06927, EC 1.1.1.1). Catalysed by S-(hydroxymethyl)glutathione dehydrogenase / alcohol dehydrogenase: V1501_21180.
- Methanesulfonic acid <=> Sulfite. Methanesulfonic acid + Reduced FMN + Oxygen <=> FMN + Sulfite + H2O + Formaldehyde (R10206, EC 1.14.14.34, 1.14.14.5). Catalysed by alkanesulfonate monooxygenase: ssuD (V1501_18750).
- 2-Furoyl-CoA <=> S-(5-Hydroxy-2-furoyl)-CoA. 2-Furoyl-CoA + Acceptor + H2O <=> S-(5-Hydroxy-2-furoyl)-CoA + Reduced acceptor (R02987, EC 1.3.99.8). Catalysed by 2-furoyl-CoA dehydrogenase large subunit: V1501_08605.
- 3,24-Dioxocholest-4-en-26-oyl-CoA <=> 3-Oxochol-4-en-24-oyl-CoA. 3,24-Dioxocholest-4-en-26-oyl-CoA + CoA <=> 3-Oxochol-4-en-24-oyl-CoA + Propanoyl-CoA (R13467, EC 2.3.1.16). Catalysed by acetyl-CoA acyltransferase: V1501_12500.
- 3,22-Dioxochol-4-en-24-oyl-CoA <=> 3-Oxopregnene-20-carboxyl-CoA. 3,22-Dioxochol-4-en-24-oyl-CoA + CoA <=> 3-Oxopregnene-20-carboxyl-CoA + Acetyl-CoA (R13471, EC 2.3.1.16). Catalysed by acetyl-CoA acyltransferase: V1501_12500.
- 3-[(3aS,4S,5R,7aS)-5-Hydroxy-7a-methyl-1-oxooctahydro-1H-inden-4-yl]-3-oxopropanoyl-CoA <=> (3aS,4S,5R,7aS)-5-Hydroxy-7a-methyl-1-oxooctahydro-1H-indene-4-carboxyl-CoA + Acetyl-CoA. 3-[(3aS,4S,5R,7aS)-5-Hydroxy-7a-methyl-1-oxooctahydro-1H-inden-4-yl]-3-oxopropanoyl-CoA + CoA <=> (3aS,4S,5R,7aS)-5-Hydroxy-7a-methyl-1-oxooctahydro-1H-indene-4-carboxyl-CoA + Acetyl-CoA (R13479, EC 2.3.1.16). Catalysed by acetyl-CoA acyltransferase: V1501_12500.
- 9-Carboxy-6-methyl-3,7-dioxononanoyl-CoA <=> 7-Carboxy-4-methyl-5-oxoheptanoyl-CoA. 9-Carboxy-6-methyl-3,7-dioxononanoyl-CoA + CoA <=> 7-Carboxy-4-methyl-5-oxoheptanoyl-CoA + Acetyl-CoA (R13483, EC 2.3.1.16). Catalysed by acetyl-CoA acyltransferase: V1501_12500.

Modules complete in this genome
- Formaldehyde assimilation, ribulose monophosphate pathway (M00345)
- Pentose phosphate pathway, non-oxidative phase, fructose-6P => ribose-5P (M00007)
- Assimilatory sulfate reduction, sulfate => H2S (M00176)
- Phosphate acetyltransferase-acetate kinase pathway, acetyl-CoA => acetate (M00579)
- Pentose phosphate pathway, archaea, fructose-6P => ribose-5P (M00580)
